Cardiolipin Biosynthesis CL(a-13:0/a-25:0/a-15:0/i-14:0)[rac] (SMP0425551, PW439291)

Organism: Mus musculus
Category: Metabolite Pathway / Metabolic
Propagated by homology from PW377260

Description
Cardiolipin (CL) is an important component of the inner mitochondrial membrane where it constitutes about 20% of the total lipid composition. It is essential for the optimal function of numerous enzymes that are involved in mitochondrial energy metabolism (Wikipedia). Cardiolipin biosynthesis occurs mainly in the mitochondria, but there also exists an alternative synthesis route for CDP-diacylglycerol that takes place in the endoplasmic reticulum. This second route may supplement this pathway. All membrane-localized enzymes are coloured dark green in the image. First, dihydroxyacetone phosphate (or glycerone phosphate) from glycolysis is used by the cytosolic enzyme glycerol-3-phosphate dehydrogenase [NAD(+)] to synthesize sn-glycerol 3-phosphate. Second, the mitochondrial outer membrane enzyme glycerol-3-phosphate acyltransferase esterifies an acyl-group to the sn-1 position of sn-glycerol 3-phosphate to form 1-acyl-sn-glycerol 3-phosphate (lysophosphatidic acid or LPA). Third, the enzyme 1-acyl-sn-glycerol-3-phosphate acyltransferase converts LPA into phosphatidic acid (PA or 1,2-diacyl-sn-glycerol 3-phosphate) by esterifying an acyl-group to the sn-2 position of the glycerol backbone. PA is then transferred to the inner mitochondrial membrane to continue cardiolipin synthesis. Fourth, magnesium-dependent phosphatidate cytidylyltransferase catalyzes the conversion of PA into CDP-diacylglycerol. Fifth, CDP-diacylglycerol--glycerol-3-phosphate 3-phosphatidyltransferase synthesizes phosphatidylglycerophosphate (PGP). Sixth, phosphatidylglycerophosphatase and protein-tyrosine phosphatase dephosphorylates PGP to form phosphatidylglycerol (PG). Last, cardiolipin synthase catalyzes the synthesis of cardiolipin by transferring a phosphatidyl group from a second CDP-diacylglycerol to PG. It requires a divalent metal cation cofactor.

Reactions among these elements
1. Dihydroxyacetone phosphate + NADH => Glycerol 3-phosphate + NAD; catalyst: Glycerol-3-phosphate dehydrogenase [NAD(+)], cytoplasmic (Gpd1)
2. Anteisotridecanoyl-CoA + Glycerol 3-phosphate => Coenzyme A + LysoPA(a-13:0/0:0); catalyst: Glycerol-3-phosphate acyltransferase
3. LysoPA(a-13:0/0:0) + Anteisopentacosanoyl-CoA => PA(a-13:0/a-25:0) + Coenzyme A; catalyst: 1-Acyl-sn-glycerol-3-phosphate acyltransferase epsilon
4. Cytidine triphosphate + PA(a-13:0/a-25:0) => Pyrophosphate + CDP-DG(a-13:0/a-25:0); catalyst: Phosphatidate cytidylyltransferase 2
5. CDP-DG(a-13:0/a-25:0) + Glycerol 3-phosphate => PGP(a-13:0/a-25:0) + Cytidine monophosphate; catalyst: CDP-diacylglycerol--glycerol-3-phosphate 3-phosphatidyltransferase, mitochondrial

Proteins
Glycerol-3-phosphate dehydrogenase [NAD(+)], cytoplasmic (Gpd1, P13707); Glycerol-3-phosphate dehydrogenase [NAD(+)], cytoplasmic (Gpd1, Q5DTS5); 1-Acyl-sn-glycerol-3-phosphate acyltransferase epsilon (Agpat5, Q9D1E8); 1-acyl-sn-glycerol-3-phosphate acyltransferase epsilon (Agpat5, Q8CGN6); Phosphatidate cytidylyltransferase 2 (Cds2, Q99L43); Phosphatidate cytidylyltransferase 2 (Cds2, Q6NSU1); CDP-diacylglycerol--glycerol-3-phosphate 3-phosphatidyltransferase, mitochondrial (Pgs1, Q8BHF7); CDP-diacylglycerol--glycerol-3-phosphate 3-phosphatidyltransferase, mitochondrial (Pgs1, Q8R4R7); Phosphatidylglycerophosphatase and protein-tyrosine phosphatase 1 (Ptpmt1, Q66GT5); Phosphatidylglycerophosphatase and protein-tyrosine phosphatase 1 (Ptpmt1, Q9D622); Glycerol-3-phosphate acyltransferase; Cardiolipin synthase

Genes in the diagram
Gpam, Crls1

Metabolites
Anteisopentacosanoyl-CoA; Anteisotridecanoyl-CoA; CDP-DG(a-13:0/a-25:0); CDP-DG(a-15:0/i-14:0); Coenzyme A; Cytidine monophosphate; Cytidine triphosphate; Dihydroxyacetone phosphate; Glycerol 3-phosphate; Hydrogen Ion; LysoPA(a-13:0/0:0); NAD; NADH; PA(a-13:0/a-25:0); PG(16:0/16:0); PGP(a-13:0/a-25:0); Phosphate; Pyrophosphate; Water

References
PMID 3027100, PMID 3755721, PMID 3015943, PMID 1721057, PMID 16682971, PMID 16141072